filtered-Reactions.tbl (DriesClose/Validation-PaRMMoSaHN): salinosporamide A biosynthesis
Organism: an organism or community that the file does not name
12 reactions and 4 genes.

1. Adenosine:phosphate alpha-D-ribosyltransferase (rxn01138_c0), EC 2.4.2.1
   Phosphate + Adenosine <-> Adenine + Ribose 1-phosphate  (cytosol)
   Genes: EGBHEG_10585 or EGBHEG_10700 or EGBHEG_16100

2. Deoxyadenosine:orthophosphate ribosyltransferase (rxn01859_c0), EC 2.4.2.1
   Phosphate + Deoxyadenosine <-> Adenine + deoxyribose-1-phosphate  (cytosol)
   Genes: EGBHEG_10585 or EGBHEG_10700 or EGBHEG_16100

3. Deoxyguanosine:orthophosphate ribosyltransferase (rxn01446_c0), EC 2.4.2.1
   Phosphate + Deoxyguanosine <-> Guanine + deoxyribose-1-phosphate  (cytosol)
   Genes: EGBHEG_10585 or EGBHEG_10700 or EGBHEG_16100

4. guanosine:phosphate alpha-D-ribosyltransferase (rxn01548_c0), EC 2.4.2.1
   Phosphate + Guanosine <-> Ribose 1-phosphate + Guanine  (cytosol)
   Genes: EGBHEG_10585 or EGBHEG_10700 or EGBHEG_16100

5. inosine:phosphate alpha-D-ribosyltransferase (rxn01358_c0), EC 2.4.2.1
   Phosphate + Inosine <-> Ribose 1-phosphate + HYXN  (cytosol)
   Genes: EGBHEG_10585 or EGBHEG_10700 or EGBHEG_16100

6. Deoxyinosine:orthophosphate ribosyltransferase (rxn01985_c0), EC 2.4.2.1
   Phosphate + Deoxyinosine <-> HYXN + deoxyribose-1-phosphate  (cytosol)
   Genes: EGBHEG_10585 or EGBHEG_10700 or EGBHEG_16100

7. deoxyuridine:orthophosphate 2-deoxy-D-ribosyltransferase (rxn01799_c0), EC 2.4.2.1
   Phosphate + Deoxyuridine <-> Uracil + deoxyribose-1-phosphate  (cytosol)
   Genes: EGBHEG_10585 or EGBHEG_10700 or EGBHEG_16100

8. purine-nucleoside:phosphate ribosyltransferase (rxn01684_c0), EC 2.4.2.1
   Phosphate + Nebularine <-> Ribose 1-phosphate + Purine  (cytosol)
   Genes: EGBHEG_10585 or EGBHEG_10700 or EGBHEG_16100

9. Chorismate pyruvatemutase (rxn01256_c0), EC 5.4.99.5
   Chorismate -> Prephenate  (cytosol)
   Genes: EGBHEG_08280

10. N-Ribosylnicotinamide:orthophosphate ribosyltransferase (rxn01646_c0), EC 2.4.2.1
   Phosphate + N-Ribosylnicotinamide -> H+ + Ribose 1-phosphate + Nicotinamide  (cytosol)
   Genes: EGBHEG_10585 or EGBHEG_10700 or EGBHEG_16100

11. Nicotinate D-ribonucleoside:orthophosphate ribosyltransferase (rxn01647_c0), EC 2.4.2.1
   Phosphate + Nicotinate D-ribonucleoside -> H+ + Ribose 1-phosphate + Niacin  (cytosol)
   Genes: EGBHEG_10585 or EGBHEG_10700 or EGBHEG_16100

12. Xanthosine:orthophosphate ribosyltransferase (rxn01649_c0), EC 2.4.2.1
   Phosphate + Xanthosine -> Ribose 1-phosphate + XAN  (cytosol)
   Genes: EGBHEG_10585 or EGBHEG_10700 or EGBHEG_16100

Genes: EGBHEG_10585, EGBHEG_10700, EGBHEG_16100, EGBHEG_08280